One subsystem of GCA_040096145.1 (dienerlab/2026_strain_course), a genome-scale metabolic model of an organism or community that the file does not name: 6 reactions and 4 genes.

1. Adenosine ribohydrolase, EC 3.2.2.1
   H2O + Adenosine -> Adenine + D-Ribose  (cytosol)
   Genes: JBBMFH010000005_1_73

2. AMP:diphosphate phospho-D-ribosyltransferase, EC 2.4.2.7
   Adenine + PRPP -> PPi + H+ + AMP  (cytosol)
   Genes: JBBMFH010000006_1_86 or JBBMFH010000011_1_121 or JBBMFH010000022_1_90

3. Adenosine ribohydrolase, EC 3.2.2.1
   H2O + Adenosine <-> Adenine + beta-D-Ribofuranose  (cytosol)
   Genes: JBBMFH010000005_1_73

4. GMP:diphosphate 5-phospho-alpha-D-ribosyltransferase, EC 2.4.2.7
   PRPP + Guanine -> PPi + H+ + GMP  (cytosol)
   Genes: JBBMFH010000006_1_86 or JBBMFH010000011_1_121 or JBBMFH010000022_1_90

5. 1-(5'-Phosphoribosyl)-5-amino-4-imidazolecarboxamide:pyrophosphate phosphoribosyltransferase, EC 2.4.2.7
   PRPP + 5-Amino-4-imidazolecarboxyamide -> PPi + H+ + AICAR  (cytosol)
   Genes: JBBMFH010000006_1_86

6. adenine phosphoribosyltransferase, EC 2.4.2.7
   PPi + H+ + AICAR <-> PRPP + C04051  (cytosol)
   Genes: JBBMFH010000006_1_86

Genes: JBBMFH010000006_1_86, JBBMFH010000011_1_121, JBBMFH010000022_1_90, JBBMFH010000005_1_73

Subsystem: adenine and adenosine salvage II